Organism: Rattus norvegicus
Category: Metabolic

Description
A triglyceride (TG, triacylglycerol, TAG, or triacylglyceride) is an ester derived from glycerol and three fatty acids. Triglycerides are the main constituents of body fat in humans and other animals, as well as vegetable fat. They are also present in the blood to enable the bidirectional transference of adipose fat and blood glucose from the liver, and are a major component of human skin oils (Wikipedia). De novo biosynthesis of triglycerides is also known as the phosphatidic acid pathway, and it is mainly associated with the liver and adipose tissue. All membrane-localized enzymes are coloured dark green in the image. First, dihydroxyacetone phosphate (or glycerone phosphate) from glycolysis is used by the cytosolic enzyme glycerol-3-phosphate dehydrogenase [NAD(+)] to synthesize sn-glycerol 3-phosphate. Second, the mitochondrial outer membrane enzyme glycerol-3-phosphate acyltransferase esterifies an acyl-group to the sn-1 position of sn-glycerol 3-phosphate to form 1-acyl-sn-glycerol 3-phosphate (lysophosphatidic acid or LPA). The next three steps are localized to the endoplasmic reticulum membrane. The enzyme 1-acyl-sn-glycerol-3-phosphate acyltransferase converts LPA into phosphatidic acid (1,2-diacyl-sn-glycerol 3-phosphate) by esterifying an acyl-group to the sn-2 position of the glycerol backbone. Next, magnesium-dependent phosphatidate phosphatase catalyzes the conversion of phosphatidic acid into diacylglycerol. Last, the enzyme diacylglycerol O-acyltransferase synthesizes triacylglycerol from diacylglycerol and a fatty acyl-CoA.

Reactions and transport
1. NADH + Dihydroxyacetone phosphate + Hydrogen Ion => NAD + Glycerol 3-phosphate; catalysed by Glycerol-3-phosphate dehydrogenase [NAD(+)], cytoplasmic (Gpd1l)
2. Anteisopentacosanoyl-CoA + Glycerol 3-phosphate => Coenzyme A + LPA(a-25:0/0:0); catalysed by Glycerol-3-phosphate acyltransferase 2, mitochondrial (Gpat2)
3. Transport: LPA(a-25:0/0:0) [Mitochondrial Outer Membrane] => LPA(a-25:0/0:0) [Endoplasmic Reticulum Membrane]
4. LPA(a-25:0/0:0) + Palmityl-CoA => Coenzyme A + PA(a-25:0/16:0); catalysed by 1-acylglycerol-3-phosphate O-acyltransferase 1
5. PA(a-25:0/16:0) + Water => DG(a-25:0/16:0/0:0) + Phosphate; catalysed by Lipin 2
6. DG(a-25:0/16:0/0:0) + Isotetradecanoyl-CoA => Coenzyme A + TG(a-25:0/16:0/i-14:0); catalysed by Diacylglycerol O-acyltransferase (Dgat1)

Linked pathways
Glycolysis via Dihydroxyacetone phosphate

Proteins
Glycerol-3-phosphate dehydrogenase [NAD(+)] (Gpd1l, D3ZAP9); Glycerol-3-phosphate acyltransferase 2, mitochondrial (Gpat2, D3ZI76); 1-acylglycerol-3-phosphate O-acyltransferase 1; Lipin 2; Diacylglycerol O-acyltransferase 1 (Dgat1, Q9ERM3)

Metabolites
Anteisopentacosanoyl-CoA; Coenzyme A; DG(a-25:0/16:0/0:0); Dihydroxyacetone phosphate; Glycerol 3-phosphate; Hydrogen Ion; Isotetradecanoyl-CoA; LPA(a-25:0/0:0); NAD; NADH; PA(a-25:0/16:0); Palmityl-CoA; Phosphate; TG(a-25:0/16:0/i-14:0); Water

Pathway: De Novo Triacylglycerol Biosynthesis TG(a-25:0/16:0/i-14:0) (SMP0107050, PW108091)